One subsystem of Path2Models BMID000000142496, a genome-scale metabolic model of Tistrella mobilis (strain KA081020-065): 8 reactions and 9 genes.
The model assigns no subsystems; reactions are grouped by the KEGG pathway of their KEGG reaction, so a group may be only a fragment of its pathway. Arrows are two-way because the pipeline did not curate directions.

reaction | equation | compartment | EC | gene rule | PMID
trans-1,3-Dichloropropene chlorohydrolase | H2O + (E)-1,3-dichloropropene <-> H(+) + Cl(-) + 3-chloroprop-2-en-1-ol | intracellular | 3.8.1.5 | TMO_0441 | -
trans-3-Chloro-2-propene-1-ol:NAD+ oxidoreductase | H(+) + NADH(2-) + trans-3-Chloroallyl aldehyde <-> 3-chloroprop-2-en-1-ol + NAD(+) | intracellular | 1.1.1.1 | TMO_1503 or TMO_2931 or TMO_3459 | -
cis-3-chloro-2-propene-1-ol:NAD+ oxidoreductase | H(+) + NADH(2-) + cis-3-Chloroallyl aldehyde <-> cis-3-chloroprop-2-en-1-ol + NAD(+) | intracellular | 1.1.1.1 | TMO_1503 or TMO_2931 or TMO_3459 | -
cis-1,3-Dichloropropene chlorohydrolase | H2O + (Z)-1,3-dichloropropene <-> H(+) + Cl(-) + cis-3-chloroprop-2-en-1-ol | intracellular | 3.8.1.5 | TMO_0441 | -
Chloroacetic acid halidohydrolase | H(+) + glycolate + Cl(-) <-> chloroacetate + H2O | intracellular | 3.8.1.10, 3.8.1.2, 3.8.1.3, 3.8.1.9 | TMO_1621 or TMO_1582 | -
1,2-Dichloroethane halidohydrolase | H2O + 1,2-dichloroethane <-> H(+) + 2-chloroethanol + Cl(-) | intracellular | 3.8.1.5 | TMO_0441 | -
toluene dioxygenase | 4 H(+) + 3 Cl(-) + glyoxylate + NAD(+) <-> H(+) + NADH(2-) + trichloroethene + H2O + dioxygen | intracellular | 1.14.12.11 | TMO_a0552 or TMO_a0555 or TMO_b0116 | -
toluene dioxygenase | 5 H(+) + 2 formate + 3 Cl(-) + NAD(+) <-> H(+) + NADH(2-) + trichloroethene + 2 H2O + dioxygen | intracellular | 1.14.12.11 | TMO_a0552 or TMO_a0555 or TMO_b0116 | -

Subsystem: Chloroalkane and chloroalkene degradation